Glycolysis / Gluconeogenesis in Pectobacterium carotovorum subsp. carotovorum PCC21
Subsystem of Path2Models BMID000000142337, a genome-scale metabolic model of Pectobacterium carotovorum subsp. carotovorum PCC21. It holds 43 reactions and 56 genes.
The model assigns no subsystems; reactions are grouped by the KEGG pathway of their KEGG reaction, so a group may be only a fragment of its pathway. Arrows are two-way because the pipeline did not curate directions.

- D-fructofuranose 1,6-bisphosphate(4-) <-> D-glyceraldehyde 3-phosphate + glycerone phosphate in the intracellular. D-fructose-1,6-bisphosphate D-glyceraldehyde-3-phosphate-lyase (glycerone-phosphate-forming) (EC 4.1.2.13), encoded by PCC21_003370 or PCC21_003380 or PCC21_036860. KEGG R01068, R01070.
- H(+) + NADH(2-) + 3-phosphonato-D-glyceroyl phosphate(4-) <-> D-glyceraldehyde 3-phosphate + NAD(+) + phosphate in the intracellular. D-glyceraldehyde-3-phosphate:NAD+ oxidoreductase (phosphorylating) (EC 1.2.1.12, 1.2.1.13, 1.2.1.59), encoded by PCC21_020260. KEGG R01061.
- glycerone phosphate <-> D-glyceraldehyde 3-phosphate in the intracellular. D-glyceraldehyde-3-phosphate aldose-ketose-isomerase (EC 5.3.1.1), encoded by PCC21_007720 or PCC21_040560. KEGG R01015.
- H(+) + 3-phosphonato-D-glyceroyl phosphate(4-) + NADPH <-> NADP(+) + D-glyceraldehyde 3-phosphate + phosphate in the intracellular. D-glyceraldehyde-3-phosphate:NADP+ oxidoreductase (phosphorylating) (EC 1.2.1.13, 1.2.1.59), encoded by PCC21_020260. KEGG R01063.
- H(+) + NADPH + acetaldehyde <-> ethanol + NADP(+) in the intracellular. Ethanol:NADP+ oxidoreductase (EC 1.1.1.1, 1.1.1.184, 1.1.1.191, 1.1.1.2, 1.1.1.21, 1.1.1.215, 1.1.1.263, 1.1.1.265, 1.1.1.283, 1.1.1.71, 1.1.1.72, 1.1.1.79, 1.1.1.91), encoded by PCC21_016730 or PCC21_020430. KEGG R00746.
- H(+) + NADH(2-) + acetaldehyde <-> ethanol + NAD(+) in the intracellular. ethanol:NAD+ oxidoreductase (EC 1.1.1.1, 1.1.1.6, 1.1.1.71, 1.1.1.78), encoded by PCC21_016730 or PCC21_020430. KEGG R00754.
- 2 H(+) + 2 ferrocytochrome c + acetaldehyde <-> 2 ferricytochrome c + ethanol in the intracellular. ethanol:cytochrome c oxidoreductase (EC 1.1.2.8), encoded by PCC21_016730 or PCC21_020430. KEGG R05198.
- 2 H(+) + 2 a reduced cytochrome cL + acetaldehyde <-> ethanol + 2 Cytochrome cL in the intracellular. ethanol:cytochrome c oxidoreductase (EC 1.1.2.7), encoded by PCC21_016730 or PCC21_020430. KEGG R09127.
- H(+) + NADH(2-) + Enzyme N6-(lipoyl)lysine <-> dihydrolipoylprotein + NAD(+) in the intracellular. enzyme N6-(dihydrolipoyl)lysine:NAD+ oxidoreductase (EC 1.8.1.4), encoded by PCC21_035580 or PCC21_012690 or PCC21_012700 or PCC21_035590 or PCC21_035600. KEGG R07618.
- dihydrolipoylprotein + acetyl-CoA(4-) <-> CoA + [Dihydrolipoyllysine-residue acetyltransferase] S-acetyldihydrolipoyllysine in the intracellular. acetyl-CoA:enzyme N6-(dihydrolipoyl)lysine S-acetyltransferase (EC 2.3.1.12), encoded by PCC21_035590 or PCC21_035580 or PCC21_035600. KEGG R02569.
- H(+) + [Dihydrolipoyllysine-residue acetyltransferase] S-acetyldihydrolipoyllysine + Thiamine diphosphate <-> 2-Hydroxyethyl-ThPP + Enzyme N6-(lipoyl)lysine in the intracellular. R03270 (EC 1.2.4.1), encoded by PCC21_035600 or PCC21_035580 or PCC21_035590. KEGG R03270.
- H(+) + H(+) + pyruvate + Thiamine diphosphate <-> CO(2) + 2-Hydroxyethyl-ThPP in the intracellular. pyruvate:thiamin diphosphate acetaldehydetransferase (decarboxylating) (EC 1.2.4.1, 2.2.1.6, 4.1.1.1), encoded by PCC21_035600 or PCC21_006500 or PCC21_035990 or PCC21_036000 or PCC21_036220 or PCC21_036230 or PCC21_040110 or PCC21_040120 or PCC21_035580 or PCC21_035590. KEGG R00014.
- CO(2) + ADP + phosphoenolpyruvate <-> ATP + oxaloacetate in the intracellular. ATP:oxaloacetate carboxy-lyase (transphosphorylating;phosphoenolpyruvate-forming) (EC 4.1.1.49), encoded by PCC21_038880 or PCC21_001730. KEGG R00341.
- H(+) + oxaloacetate + GTP <-> CO(2) + GDP(2-) + phosphoenolpyruvate in the intracellular. GTP:oxaloacetate carboxy-lyase (adding GTP;phosphoenolpyruvate-forming) (EC 4.1.1.32), encoded by PCC21_001730 or PCC21_038880. KEGG R00431.
- H(+) + CO(2) + reduced ferredoxin + acetyl-CoA(4-) <-> CoA + oxidized ferredoxin + pyruvate in the intracellular. pyruvate:ferredoxin 2-oxidoreductase (CoA-acetylating) (EC 1.2.7.-, 1.2.7.1), encoded by PCC21_017360 or PCC21_035580 or PCC21_035590 or PCC21_035600 or PCC21_007320. KEGG R01196.
- pyruvate + ATP <-> H(+) + ADP + phosphoenolpyruvate in the intracellular. ATP:pyruvate 2-O-phosphotransferase (EC 2.7.1.40), encoded by PCC21_018370 or PCC21_025500 or PCC21_030550 or PCC21_025650. KEGG R00200.
- H2O + phosphoenolpyruvate <-> 2-phospho-D-glycerate in the intracellular. 2-phospho-D-glycerate hydro-lyase (phosphoenolpyruvate-forming) (EC 4.2.1.11), encoded by PCC21_033900. KEGG R00658.
- 3-phospho-D-glycerate <-> 2-phospho-D-glycerate in the intracellular. 2-Phospho-D-glycerate 2,3-phosphomutase (EC 5.4.2.1, 5.4.2.4), encoded by PCC21_012910 or PCC21_036700. KEGG R01518.
- H(+) + CO(2) + phosphoenolpyruvate + IDP <-> ITP(3-) + oxaloacetate in the intracellular. ITP:oxaloacetate carboxy-lyase (adding ITP; phosphoenolpyruvate-forming) (EC 4.1.1.32, 4.1.1.49), encoded by PCC21_001730 or PCC21_038880. KEGG R00726.
- H(+) + NADH(2-) + pyruvate <-> (S)-lactate + NAD(+) in the intracellular. (S)-Lactate:NAD+ oxidoreductase (EC 1.1.1.27), encoded by PCC21_001120. KEGG R00703.
- H(+) + D-fructofuranose 1,6-bisphosphate(4-) + ADP <-> ATP + beta-D-fructofuranose 6-phosphate(2-) in the intracellular. ATP:D-fructose-6-phosphate 1-phosphotransferase (EC 2.7.1.11), encoded by PCC21_020170 or PCC21_040690 or PCC21_037010 or PCC21_040520. KEGG R00756, R04779.
- H2O + D-fructofuranose 1,6-bisphosphate(4-) <-> beta-D-fructofuranose 6-phosphate(2-) + phosphate in the intracellular. D-Fructose-1,6-bisphosphate 1-phosphohydrolase (EC 3.1.3.11), encoded by PCC21_037010 or PCC21_040520 or PCC21_020170 or PCC21_040690. KEGG R00762, R04780.
- beta-D-fructofuranose 6-phosphate(2-) <-> alpha-D-glucose 6-phosphate(2-) in the intracellular. alpha-D-Glucose 6-phosphate ketol-isomerase (EC 5.3.1.9), encoded by PCC21_037570. KEGG R02740.
- 2 H(+) + alpha-D-glucose 6-phosphate(2-) + Protein histidine <-> D-glucopyranose + Protein N(pi)-phospho-L-histidine in the intracellular. Protein-N(pai)-phosphohistidine:sugar N(pai)-phosphotransferase (EC 2.7.1.69), encoded by PCC21_007950 or PCC21_026040 or PCC21_030560. KEGG R02738.
- 2 H(+) + arbutin 6-phosphate + Protein histidine <-> hydroquinone O-beta-D-glucopyranoside + Protein N(pi)-phospho-L-histidine in the intracellular. Protein-N(pai)-phosphohistidine:sugar N(pai)-phosphotransferase (EC 2.7.1.69), encoded by PCC21_007950 or PCC21_022180. KEGG R05132.
- 2 H(+) + salicin-6-phosphate + Protein histidine <-> salicin + Protein N(pi)-phospho-L-histidine in the intracellular. Protein-N(pai)-phosphohistidine:sugar N(pai)-phosphotransferase (EC 2.7.1.69), encoded by PCC21_007950 or PCC21_022180. KEGG R04394.
- alpha-D-glucose 6-phosphate(2-) <-> alpha-D-glucose 1-phosphate(2-) in the intracellular. alpha-D-Glucose 1-phosphate 1,6-phosphomutase (EC 5.4.2.10, 5.4.2.2, 5.4.2.5, 5.4.2.6, 5.4.2.8), encoded by PCC21_012430. KEGG R00959.
- alpha-D-glucose 6-phosphate(2-) <-> beta-D-glucose 6-phosphate(2-) in the intracellular. alpha-D-Glucose 6-phosphate ketol-isomerase (EC 5.1.3.15, 5.3.1.9), encoded by PCC21_037570 or PCC21_020250. KEGG R02739.
- beta-D-fructofuranose 6-phosphate(2-) <-> beta-D-glucose 6-phosphate(2-) in the intracellular. D-glucose-6-phosphate aldose-ketose-isomerase (EC 5.3.1.9), encoded by PCC21_037570. KEGG R00771, R03321.
- H(+) + beta-D-glucose 6-phosphate(2-) + ADP <-> beta-D-glucose + ATP in the intracellular. ATP:beta-D-glucose 6-phosphotransferase (EC 2.7.1.1, 2.7.1.2), encoded by PCC21_013110. KEGG R01600.
- beta-D-glucose <-> alpha-D-glucose in the intracellular. D-glucose 1-epimerase (EC 5.1.3.3), encoded by PCC21_012970. KEGG R01602.
- H(+) + alpha-D-glucose 6-phosphate(2-) + ADP <-> ATP + alpha-D-glucose in the intracellular. ATP:alpha-D-glucose 6-phosphotransferase (EC 2.7.1.1, 2.7.1.2), encoded by PCC21_013110. KEGG R01786.
- H2O + alpha-D-glucose 6-phosphate(2-) <-> phosphate + alpha-D-glucose in the intracellular. alpha-D-Glucose 6-phosphate phosphohydrolase (EC 3.1.3.9), encoded by PCC21_013110. KEGG R01788.
- an oligophosphate + alpha-D-glucose <-> an oligophosphate + alpha-D-glucose 6-phosphate(2-) in the intracellular. Polyphosphate:D-glucose 6-phosphotransferase (EC 2.7.1.63), encoded by PCC21_013110. KEGG R02189.
- beta-D-glucose + an oligophosphate <-> an oligophosphate + beta-D-glucose 6-phosphate(2-) in the intracellular. Polyphosphate:D-glucose 6-phosphotransferase (EC 2.7.1.63), encoded by PCC21_013110. KEGG R02187.
- H2O + arbutin 6-phosphate <-> hydroquinone + beta-D-glucose 6-phosphate(2-) in the intracellular. Arbutin 6-phosphate glucohydrolase (EC 3.2.1.86), encoded by PCC21_005610 or PCC21_007640 or PCC21_013570 or PCC21_013830 or PCC21_014800 or PCC21_022170 or PCC21_025450 or PCC21_041690 or PCC21_041940. KEGG R05133.
- H2O + salicin-6-phosphate <-> salicyl alcohol + beta-D-glucose 6-phosphate(2-) in the intracellular. Salicin 6-phosphate glucohydrolase (EC 3.2.1.86), encoded by PCC21_005610 or PCC21_007640 or PCC21_013570 or PCC21_013830 or PCC21_014800 or PCC21_022170 or PCC21_025450 or PCC21_041690 or PCC21_041940. KEGG R05134.
- H(+) + AMP + beta-D-glucose 6-phosphate(2-) <-> beta-D-glucose + ADP in the intracellular. ADP:D-glucose 6-phosphotransferase (EC 2.7.1.147), encoded by PCC21_013110. KEGG R09086.
- H(+) + AMP + alpha-D-glucose 6-phosphate(2-) <-> ADP + alpha-D-glucose in the intracellular. ADP:D-glucose 6-phosphotransferase (EC 2.7.1.147), encoded by PCC21_013110. KEGG R09085.
- H(+) + AMP + D-fructofuranose 1,6-bisphosphate(4-) <-> ADP + beta-D-fructofuranose 6-phosphate(2-) in the intracellular. ADP:D-fructose-6-phosphate 1-phosphotransferase (EC 2.7.1.146), encoded by PCC21_020170 or PCC21_037010 or PCC21_040520 or PCC21_040690. KEGG R05805, R09084.
- 3-phosphonato-D-glyceroyl phosphate(4-) + ADP <-> 3-phospho-D-glycerate + ATP in the intracellular. ATP:3-phospho-D-glycerate 1-phosphotransferase (EC 2.7.2.3), encoded by PCC21_036870. KEGG R01512.
- diphosphate(3-) + AMP + acetyl-CoA(4-) <-> CoA + acetate + ATP in the intracellular. Acetate:CoA ligase (AMP-forming) (EC 6.2.1.1), encoded by PCC21_007190. KEGG R00235.
- CoA + acetate + ATP <-> acetyl-CoA(4-) + ADP + phosphate in the intracellular. Acetate:CoA ligase (ADP-forming) (EC 6.2.1.13), encoded by PCC21_007190. KEGG R00229.

Genes: PCC21_003370, PCC21_003380, PCC21_036860, PCC21_016730, PCC21_020430, PCC21_035600, PCC21_006500, PCC21_035990, PCC21_036000, PCC21_036220, PCC21_036230, PCC21_040110, PCC21_040120, PCC21_035580, PCC21_035590, PCC21_018370, PCC21_025500, PCC21_030550, PCC21_025650, PCC21_033900, PCC21_012910, PCC21_036700, PCC21_020260, PCC21_007720, PCC21_040560, PCC21_020170, PCC21_040690, PCC21_037010, PCC21_040520, PCC21_007950, PCC21_026040, PCC21_030560, PCC21_037570, PCC21_012430, PCC21_013110, PCC21_020250, PCC21_012970, PCC21_012690, PCC21_012700, PCC21_036870, PCC21_022180, PCC21_005610, PCC21_007640, PCC21_013570, PCC21_013830, PCC21_014800, PCC21_022170, PCC21_025450, PCC21_041690, PCC21_041940, PCC21_038880, PCC21_001730, PCC21_007190, PCC21_001120, PCC21_017360, PCC21_007320